One subsystem of Thermotoga maritima MSB8 SEED model (ModelSEED/ProjectNotebooks), a genome-scale metabolic model of Thermotoga maritima MSB8: 9 reactions and 9 genes.

1. 5-Amino-2-oxopentanoate:2-oxoglutarate aminotransferase, EC 2.6.1.9
   2-Oxoglutarate + L-histidinol-phosphate <-> L-Glutamate + imidazole acetol-phosphate  (cytosol)
   Genes: peg.1030

2. L-Histidinol-phosphate phosphohydrolase, EC 3.1.3.15
   H2O + L-histidinol-phosphate -> Phosphate + H+ + L-Histidinol  (cytosol)
   Genes: peg.797

3. L-Histidinol:NAD+ oxidoreductase, EC 1.1.1.23
   NAD + L-Histidinol <-> NADH + H+ + L-Histidinal  (cytosol)
   Genes: peg.1031

4. L-Histidinal:NAD+ oxidoreductase, EC 1.1.1.23
   H2O + NAD + L-Histidinal <-> NADH + 2 H+ + L-Histidine  (cytosol)
   Genes: peg.1031

5. 1-(5-Phospho-D-ribosyl)-ATP:pyrophosphate phosphoribosyl-transferase, EC 2.4.2.17
   ATP + PRPP -> PPi + Phosphoribosyl-ATP  (cytosol)
   Genes: peg.1032 and peg.1033

6. Phosphoribosyl-ATP pyrophosphohydrolase, EC 3.6.1.31
   H2O + Phosphoribosyl-ATP -> PPi + Phosphoribosyl-AMP  (cytosol)
   Genes: peg.1025

7. 1-(5-phospho-D-ribosyl)-AMP 1,6-hydrolase, EC 3.5.4.19
   H2O + Phosphoribosyl-AMP <-> phosphoribosylformiminoaicar-phosphate  (cytosol)
   Genes: peg.1025

8. Imidazole-glycerol-3-phosphate synthase, EC 2.4.2.-
   L-Glutamine + phosphoribulosylformimino-AICAR-phosphate -> L-Glutamate + H+ + D-erythro-imidazol-glycerol-phosphate + AICAR  (cytosol)
   Genes: peg.1026 and peg.1028

9. D-erythro-1-(Imidazol-4-yl)glycerol 3-phosphate hydro-lyase, EC 4.2.1.19
   D-erythro-imidazol-glycerol-phosphate -> H2O + imidazole acetol-phosphate  (cytosol)
   Genes: peg.1029

Genes: peg.1030, peg.797, peg.1031, peg.1032, peg.1033, peg.1025, peg.1029, peg.1026, peg.1028

Subsystem: Histidine Biosynthesis